SRR9274664.asm1 (Gibbons-Lab/2021_microbiome_course_data): Murein Recycling
Organism: an organism or community that the file does not name
30 reactions and 15 genes.
The model file names no subsystems; reactions are grouped by the subsystem or pathway that their identifiers have in BiGG, VMH, KEGG or MetaCyc, so a group may be only a fragment of its pathway.

1. D-alanine-D-alanine dipeptidase, EC 3.4.13.22
   D-Alanyl-D-alanine + H2O -> 2 D-Alanine  (cytosol)
   Genes: k141_9_482

2. D alanine D alanine dipeptidase, EC 3.4.13.22
   D-Alanyl-D-alanine + H2O -> 2 D-Alanine  (periplasm)
   Genes: k141_9_104

3. L-alanyl-gamma-glutamate epimerase, EC 5.1.1.20
   L-alanine-D-glutamate <-> L-alanine-L-glutamate  (cytosol)

4. L-alanyl-gamma-L-glutamate peptidase, EC 3.4.13.18
   L-alanine-L-glutamate + H2O -> L-Alanine + L-Glutamate  (cytosol)
   Genes: k141_41_65

5. Murein D,D-endopeptidase (murein5px4p) (periplasm)
   H2O + Two disacharide linked murein units, pentapeptide crosslinked tetrapeptide (A2pm->D-ala) (middle of chain) -> Two linked disacharide pentapeptide and tetrapeptide murein units (uncrosslinked, middle of chain)  (periplasm)
   Genes: k141_32_162 or k141_41_85

6. Murein D,D-endopeptidase (murein4px4px4p) (periplasm)
   H2O + Three disacharide linked murein units (tetrapeptide crosslinked tetrapeptide (A2pm->D-ala) & tetrapeptide corsslinked tetrapeptide (A2pm->D-ala)) (middle of chain) -> Three disacharide linked murein units (tetrapeptide crosslinked tetrapeptide (A2pm->D-ala), one uncrosslinked tetrapaptide) (middle of chain)  (periplasm)
   Genes: k141_32_162 or k141_41_85

7. Murein lytic transglycosylase (murein4px4p4p) (periplasm)
   Three disacharide linked murein units (tetrapeptide crosslinked tetrapeptide (A2pm->D-ala), one uncrosslinked tetrapaptide) (middle of chain) -> N-Acetyl-D-glucosamine(anhydrous)N-Acetylmuramyl-tetrapeptide + Two disacharide linked murein units, tetrapeptide corsslinked tetrapeptide (A2pm->D-ala) (middle of chain)  (periplasm)
   Genes: k141_38_42 or k141_41_82 or k141_54_37

8. N-Acetyl-D-glucosamine(anhydrous)N-Acetylmuramyl-tetrapeptide amidase (periplasm)
   N-Acetyl-D-glucosamine(anhydrous)N-Acetylmuramyl-tetrapeptide + H2O -> L-alanine-D-glutamate-meso-2,6-diaminoheptanedioate-D-alanine + N-Acetyl-D-glucosamine(anhydrous)N-Acetylmuramic acid  (periplasm)
   Genes: k141_15_122

9. Tetrapeptide L,D-carboxypeptidase (periplasm)
   L-alanine-D-glutamate-meso-2,6-diaminoheptanedioate-D-alanine + H2O -> L-alanine-D-glutamate-meso-2,6-diaminoheptanedioate + D-Alanine  (periplasm)
   Genes: k141_32_162

10. N-Acetyl-D-glucosamine(anhydrous)N-Acetylmuramyl-tetrapeptide L,D-carboxypeptidase (periplasmic)
   N-Acetyl-D-glucosamine(anhydrous)N-Acetylmuramyl-tetrapeptide + H2O -> D-Alanine + N-Acetyl-D-glucosamine(anhydrous)N-Acetylmuramyl-tripeptide  (periplasm)
   Genes: k141_32_162

11. N-Acetyl-D-glucosamine(anhydrous)N-Acetylmuramyl-tripeptide amidase (periplasm)
   N-Acetyl-D-glucosamine(anhydrous)N-Acetylmuramyl-tripeptide + H2O -> L-alanine-D-glutamate-meso-2,6-diaminoheptanedioate + N-Acetyl-D-glucosamine(anhydrous)N-Acetylmuramic acid  (periplasm)
   Genes: k141_15_122

12. GlcNAc-anhMurNAc tripeptide transport in via proton symport (periplasm)
   N-Acetyl-D-glucosamine(anhydrous)N-Acetylmuramyl-tripeptide [periplasm] + H+ [periplasm] -> N-Acetyl-D-glucosamine(anhydrous)N-Acetylmuramyl-tripeptide [cytosol] + H+ [cytosol]

13. N-Acetyl-D-glucosamine(anhydrous)N-Acetylmuramyl-tripeptide amidase
   N-Acetyl-D-glucosamine(anhydrous)N-Acetylmuramyl-tripeptide + H2O -> L-alanine-D-glutamate-meso-2,6-diaminoheptanedioate + N-Acetyl-D-glucosamine(anhydrous)N-Acetylmuramic acid  (cytosol)
   Genes: k141_15_122

14. UDP-N-acetylmuramate:L-alanyl-gamma-D-glutamyl-meso-diaminopimelate ligase
   L-alanine-D-glutamate-meso-2,6-diaminoheptanedioate + ATP + UDP-N-acetylmuramate -> ADP + H+ + Phosphate + UDP-N-acetylmuramoyl-L-alanyl-D-gamma-glutamyl-meso-2,6-diaminopimelate  (cytosol)
   Genes: k141_9_350

15. N-Acetyl-D-glucosamine(anhydrous)N-Acetylmuramyl beta -1,4-N-acetylglucosaminidase
   N-Acetyl-D-glucosamine(anhydrous)N-Acetylmuramic acid + H2O -> N-Acetyl-D-glucosamine + 1,6-anhydrous-N-Acetylmuramate  (cytosol)
   Genes: k141_9_531

16. N-acetylglucosamine kinase, EC 2.7.1.59
   N-Acetyl-D-glucosamine + ATP -> N-Acetyl-D-glucosamine 6-phosphate + ADP + H+  (cytosol)
   Genes: k141_15_20

17. 1,6-anhydrous-N-Acetylmuramate kinase
   1,6-anhydrous-N-Acetylmuramate + ATP + H2O -> N-acetylmuramate 6-phosphate + ADP + H+  (cytosol)
   Genes: k141_15_88

18. N-Acetyl-D-glucosamine(anhydrous)N-Acetylmuramyl-tripeptide beta -1,4-N-acetylglucosaminidase
   N-Acetyl-D-glucosamine(anhydrous)N-Acetylmuramyl-tripeptide + H2O -> N-Acetyl-D-glucosamine + 1,6-anhydrous-N-Acetylmuramyl-tripeptide  (cytosol)
   Genes: k141_9_531

19. Anhydrous-N-Acetylmuramyl-tripeptide amidase
   1,6-anhydrous-N-Acetylmuramyl-tripeptide + H2O -> L-alanine-D-glutamate-meso-2,6-diaminoheptanedioate + 1,6-anhydrous-N-Acetylmuramate  (cytosol)
   Genes: k141_15_122

20. GlcNAc-anhMurNAc tetrapeptide transport in via proton symport (periplasm)
   N-Acetyl-D-glucosamine(anhydrous)N-Acetylmuramyl-tetrapeptide [periplasm] + H+ [periplasm] -> N-Acetyl-D-glucosamine(anhydrous)N-Acetylmuramyl-tetrapeptide [cytosol] + H+ [cytosol]

21. N-Acetyl-D-glucosamine(anhydrous)N-Acetylmuramyl-tetrapeptide amidase
   N-Acetyl-D-glucosamine(anhydrous)N-Acetylmuramyl-tetrapeptide + H2O -> L-alanine-D-glutamate-meso-2,6-diaminoheptanedioate-D-alanine + N-Acetyl-D-glucosamine(anhydrous)N-Acetylmuramic acid  (cytosol)
   Genes: k141_15_122

22. UDP-N-acetylmuramate:L-alanyl-gamma-D-glutamyl-meso-diaminopimelate-D-alanine ligase
   L-alanine-D-glutamate-meso-2,6-diaminoheptanedioate-D-alanine + ATP + UDP-N-acetylmuramate -> ADP + H+ + Phosphate + UDP-N-acetylmuramoyl-L-alanyl-D-gamma-glutamyl-meso-2,6-diaminopimelate-D-alanine  (cytosol)
   Genes: k141_9_350

23. UDP-N-acetylmuramoyl-L-alanyl-D-gamma-glutamyl-meso-2,6-diaminopimelate-D-alanine L,D-carboxypeptidase
   H2O + UDP-N-acetylmuramoyl-L-alanyl-D-gamma-glutamyl-meso-2,6-diaminopimelate-D-alanine -> D-Alanine + UDP-N-acetylmuramoyl-L-alanyl-D-gamma-glutamyl-meso-2,6-diaminopimelate  (cytosol)

24. N-Acetyl-D-glucosamine(anhydrous)N-Acetylmuramyl-tetrapeptide beta -1,4-N-acetylglucosaminidase
   N-Acetyl-D-glucosamine(anhydrous)N-Acetylmuramyl-tetrapeptide + H2O -> N-Acetyl-D-glucosamine + 1,6-anhydrous-N-Acetylmuramyl-tetrapeptide  (cytosol)
   Genes: k141_9_531

25. Anhydrous-N-Acetylmuramyl-tetrapeptide amidase
   1,6-anhydrous-N-Acetylmuramyl-tetrapeptide + H2O -> L-alanine-D-glutamate-meso-2,6-diaminoheptanedioate-D-alanine + 1,6-anhydrous-N-Acetylmuramate  (cytosol)
   Genes: k141_15_122

26. Murein D,D-endopeptidase (murein4px4p) (periplasm)
   H2O + Two disacharide linked murein units, tetrapeptide corsslinked tetrapeptide (A2pm->D-ala) (middle of chain) -> Two linked disacharide tetrapeptide murein units (uncrosslinked, middle of chain)  (periplasm)
   Genes: k141_32_162 or k141_41_85

27. Murein lytic transglycosylase (murein4p4p) (periplasm)
   Two linked disacharide tetrapeptide murein units (uncrosslinked, middle of chain) -> 2 N-Acetyl-D-glucosamine(anhydrous)N-Acetylmuramyl-tetrapeptide  (periplasm)
   Genes: k141_38_42 or k141_41_82 or k141_54_37

28. Murein L,D-endopeptidase (murein5px3p) (periplasm)
   H2O + Two disacharide linked murein units, pentapeptide corsslinked tripeptide (A2pm->A2pm) (middle of chain) -> Two linked disacharide pentapeptide and tripeptide murein units (uncrosslinked, middle of chain)  (periplasm)
   Genes: k141_32_179 or k141_34_21 or k141_41_85

29. Murein lytic transglycosylase (murein4p3p) (periplasm)
   Two linked disacharide tetrapeptide and tripeptide murein units (uncrosslinked, middle of chain) -> N-Acetyl-D-glucosamine(anhydrous)N-Acetylmuramyl-tripeptide + N-Acetyl-D-glucosamine(anhydrous)N-Acetylmuramyl-tetrapeptide  (periplasm)
   Genes: k141_38_42 or k141_41_82 or k141_54_37

30. Murein lytic transglycosylase (murein3p3p) (periplasm)
   Two linked disacharide tripeptide murein units (uncrosslinked, middle of chain) -> 2 N-Acetyl-D-glucosamine(anhydrous)N-Acetylmuramyl-tripeptide  (periplasm)
   Genes: k141_38_42 or k141_41_82 or k141_54_37

Genes: k141_32_162, k141_15_20, k141_15_122, k141_9_531, k141_9_482, k141_9_104, k141_15_88, k141_41_65, k141_41_85, k141_32_179, k141_34_21, k141_38_42, k141_41_82, k141_54_37, k141_9_350